One subsystem of Achromobacter xylosoxidans GCA_001957045.1 (cristalzucsd/Achromobacter_xylosoxidans), a genome-scale metabolic model of Achromobacter xylosoxidans: 5 reactions and 5 genes.
The model file names no subsystems; reactions are grouped by the subsystem or pathway that their identifiers have in BiGG, VMH, KEGG or MetaCyc, so a group may be only a fragment of its pathway.

1. Glycerate kinase, EC 2.7.1.31
   ATP + (R)-Glycerate → H+ + 3-Phospho-D-glycerate + ADP  (cytoplasm)
   Genes: G_OMG84628__46__1 [OMG84628.1]

2. Dehydroglycine Hydratase
   H+ + Dehydroglycine + H2O → Glyoxylate + Ammonium  (cytoplasm)
   Genes: G_OMG90261__46__1 [OMG90261.1]

3. Glycolate dehydrogenase (NAD), EC 1.1.1.79, 1.1.1.26, 1.1.1.29
   H+ + Glyoxylate + NADH → Glycolate + NAD+  (cytoplasm)
   Genes: G_OMG75719__46__1 [OMG75719.1] or G_OMG90248__46__1 [OMG90248.1]

4. Glycolate dehydrogenase (NADP), EC 1.1.1.79
   H+ + Glyoxylate + NADPH → Glycolate + NADP+  (cytoplasm)
   Genes: G_OMG75719__46__1 [OMG75719.1] or G_OMG90248__46__1 [OMG90248.1]

5. Glyoxalate carboligase, EC 4.1.1.47
   H+ + 2 Glyoxylate → 2-Hydroxy-3-oxopropanoate + CO2  (cytoplasm)
   Genes: G_OMG90545__46__1 [OMG90545.1]

Genes: G_OMG75719__46__1, G_OMG90248__46__1, G_OMG84628__46__1, G_OMG90261__46__1, G_OMG90545__46__1

Subsystem: Glyoxylate Metabolism